output_orthofinder_from_CFT073 (PaulineGHG/aucomana): 4-deoxy-L-threo-hex-4-enopyranuronate degradation
Organism: an organism or community that the file does not name
3 reactions and 3 genes.

- 5-dehydro-4-deoxy-D-glucuronate <=> 3-deoxy-D-glycero-2,5-hexodiulosonate in the cytosol. 4-deoxy-L-threo-5-hexosulose-uronate ketol-isomerase, encoded by LF82_1155.
- 2-dehydro-3-deoxy-D-gluconate + ATP => H+ + 2-dehydro-3-deoxy-D-gluconate 6-phosphate + ADP in the cytosol. 2-dehydro-3-deoxygluconokinase, encoded by LF82_1142.
- 2-dehydro-3-deoxy-D-gluconate 6-phosphate => pyruvate + D-glyceraldehyde 3-phosphate in the cytosol. KHG/KDPG aldolase, encoded by LF82_0546.

Genes: LF82_1155, LF82_1142, LF82_0546